A KEGG organism pathway
Organism: Aeromonas sp. CA23 (Prokaryotes > Bacteria > other Gammaproteobacteria > Aeromonas)
The steps and any description are KEGG's general ones. This genome's genes are matched to them by orthology.
Only part of this genome's gene assignments is listed here.

[Interactions and regulation (reference wiring, genes placed by orthology)]
CK910_22385 [lpxA] activates KDO2-lipid A.

[Genes]
CK910_22385: acyl-ACP--UDP-N-acetylglucosamine O-acyltransferase [K00677; EC 2.3.1.129]
CK910_22775: efflux transporter periplasmic adaptor subunit [K03585]
CK910_20355: phosphoethanolamine transferase [K03760; EC 2.7.8.43]
CK910_21345: DNA-binding response regulator [K07660]
CK910_15230: ABC transporter ATP-binding protein [K19229]
CK910_15225: ABC transporter ATP-binding protein [K19230]

The pathway described above: Cationic antimicrobial peptide (CAMP) resistance - Aeromonas sp. CA23
KEGG pathway aero01503
Class: Human Diseases > Drug resistance: antimicrobial

Cationic antimicrobial peptides (CAMPs) play an important role in host defense against microbial infection and are key components of the innate immune response. These are found among all classes of life ranging from prokaryotes to humans. In addition to the natural peptides, thousands of synthetic variants have been produced. CAMPs weaken the integrity of the bacterial inner and outer membranes and subsequently kill bacterial cells. On the other hand, bacteria have developed a number of mechanisms against CAMPs. These resistance mechanisms include decreased affinity to CAMPs by substitution of anionic cell surface constituents with cationic molecules; biosynthesis and crosslinking of cell envelope components; external trapping mechanisms that bind or neutralize the CAMPs by direct secretion of proteins, or the release of CAMPs binding molecules from the host cell surface; membrane efflux pumps; and production of peptidases.
